blankName (bsc-life/mteapy): Prostaglandin biosynthesis
Organism: Homo sapiens
71 reactions and 49 genes.

- arachidonate + 2 O2 -> prostaglandin G2 in the endoplasmic reticulum. Arachidonate:oxygen oxidoreductase (EC 1.14.99.1), encoded by PTGS2 or PTGS1. PMID 4521806, 4776443.
- 2 H+ + prostaglandin G2 -> H2O + prostaglandin H2 in the endoplasmic reticulum. MAR01307 (EC 1.14.99.1), encoded by PTGS2 or PTGS1. PMID 4514999.
- prostaglandin H2 -> prostaglandin I2 in the endoplasmic reticulum. (5Z,13E)-(15S)-9alpha,11alpha-Epidioxy-15-hydroxyprosta-5,13- dienoate 6-isomerase (EC 5.3.99.4), encoded by PTGIS. PMID 15115769.
- 6-oxo-prostaglandin F1alpha <-> H2O + prostaglandin I2 in the endoplasmic reticulum. MAR01310, no gene assigned. PMID 10534257.
- prostaglandin H2 -> thromboxane A2 in the endoplasmic reticulum. (5Z,13E)-(15S)-9alpha,11alpha-Epidioxy-15-hydroxyprosta-5,13-thromboxane-A2-isomerase (EC 5.3.99.5), encoded by TBXAS1. PMID 7925341, 11465543.
- H2O + thromboxane A2 <-> thromboxane B2 in the endoplasmic reticulum. MAR01315, no gene assigned.
- 11-dehydro-thromboxane B2 + H+ + NADH <-> NAD+ + thromboxane B2 in the cytosol. NAD Dependent 11-Hydroxythromboxane B2 Dehydrogenase, no gene assigned.
- 6-oxo-prostaglandin E1 + H+ + NADH <-> 6-oxo-prostaglandin F1alpha + NAD+ in the cytosol. MAR01319, no gene assigned.
- 6-oxo-prostaglandin F1alpha <-> H2O + prostaglandin I2 in the cytosol. MAR01318, no gene assigned.
- 6-oxo-prostaglandin F1alpha + 2 H+ + 2 NADH <-> H2O + 2 NAD+ + prostaglandin F1alpha in the cytosol. MAR01320, no gene assigned.
- H2O + prostaglandin A2 <-> prostaglandin E2 in the cytosol. MAR01321 (EC 4.2.1.-), encoded by RPP14 or SCARF2. PMID 10200320, 234423.
- H2O + prostaglandin B2 <-> prostaglandin E2 in the cytosol. MAR01324, no gene assigned. PMID 11447235.
- H2O + prostaglandin-PGE2-glyceryl ester <-> glycerol + H+ + prostaglandin E2 in the cytosol. MAR01341 (EC 3.1.-.-), no gene assigned. PMID 11447235.
- H2O + prostaglandin-PGE2-1-glyceryl ester <-> glycerol + H+ + prostaglandin E2 in the cytosol. MAR01342 (EC 3.1.-.-), no gene assigned. PMID 11447235.
- H2O + prostaglandin-PGE2-3-glyceryl ester <-> glycerol + H+ + prostaglandin E2 in the cytosol. MAR01343 (EC 3.1.-.-), no gene assigned. PMID 11447235.
- 2-arachidonoylglycerol + H2O <-> arachidonate + glycerol + H+ in the cytosol. MAR01347 (EC 3.5.1.99), encoded by FAAH. PMID 12023533, 11585048.
- arachidonate + ethanolamine -> anandamide + H2O in the cytosol. fatty acylamide amidohydrolase (EC 3.5.1.99), encoded by FAAH. PMID 11585048, 12023533, 12060782, 11585048.
- arachidonate + O2 -> 8-peroxy-(5Z,9E,11Z,14Z)-eicosatetraenoate + H+ in the cytosol. MAR01355, no gene assigned. PMID 2123555.
- 8-peroxy-(5Z,9E,11Z,14Z)-eicosatetraenoate + ascorbate + O2 -> 5,9-cyclo-6,8-cycloperoxy-12-hydroperoxy-(10E,14Z)-eicosadienoate + monodehydroascorbate in the cytosol. MAR01356, no gene assigned. PMID 2123555.
- 5,9-cyclo-6,8-cycloperoxy-12-hydroperoxy-(10E,14Z)-eicosadienoate + 2 ascorbate -> 5,9-cyclo-6,8,12-trihydroxy-(10E,14Z)-eicosadienoic acid + 2 dehydroascorbic acid + H2O in the cytosol. MAR01357, no gene assigned. PMID 2123555.
- arachidonate + O2- -> 9-peroxy-(5Z,7E,11Z,14Z)-eicosatetraenoate + H+ in the cytosol. MAR01358, no gene assigned. PMID 2123555.
- 9-peroxy-(5Z,7E,11Z,14Z)-eicosatetraenoate + ascorbate + O2 -> 9,11-cycloperoxy-5-hydroperoxy-(6E,14Z)-eicosadienoate + monodehydroascorbate in the cytosol. MAR01359, no gene assigned. PMID 2123555.
- 9,11-cycloperoxy-5-hydroperoxy-(6E,14Z)-eicosadienoate + 2 ascorbate -> 5,9,11-trihydroxyprosta-(6E,14Z)-dien-1-oate + 2 dehydroascorbic acid + H2O in the cytosol. MAR01360, no gene assigned. PMID 2123555.
- arachidonate + O2- -> 11-peroxy-(5Z,8Z,12E,14Z)-eicosatetraenoate + H+ in the cytosol. MAR01361, no gene assigned. PMID 2123555.
- 11-peroxy-(5Z,8Z,12E,14Z)-eicosatetraenoate + ascorbate + O2 -> 9,11-cycloperoxy-15-hydroperoxy-(5Z,13E)-eicosadienoate + monodehydroascorbate in the cytosol. MAR01362, no gene assigned. PMID 2123555.
- 9,11,15-trihydroxyprosta-(5Z,13E)-dien-1-oate + H2O <-> 9,11-cycloperoxy-15-hydroperoxy-(5Z,13E)-eicosadienoate + 4 H+ in the cytosol. MAR01363, no gene assigned. PMID 2123555.
- arachidonate + O2- -> 12-peroxy-(5Z,8Z,10E,14Z)-eicosatetraenoate + H+ in the cytosol. MAR01364, no gene assigned. PMID 2123555.
- 12-peroxy-(5Z,8Z,10E,14Z)-eicosatetraenoate + ascorbate + O2 -> 11,15-cyclo-12,14-cycloperoxy-8-hydroperoxy-(5Z,9E)-eicosadienoate + monodehydroascorbate in the cytosol. MAR01365, no gene assigned. PMID 2123555.
- 11,15-cyclo-12,14-cycloperoxy-8-hydroperoxy-(5Z,9E)-eicosadienoate + 4 H+ <-> 11,15-cyclo-8,12,14-trihydroxy-(5Z,9E)-eicosadienoic acid + H2O in the cytosol. MAR01366, no gene assigned. PMID 2123555.
- prostaglandin A2 <-> prostaglandin C2 in the cytosol. MAR01322 (EC 5.3.-.-), no gene assigned. PMID 234423.
- prostaglandin B2 <-> prostaglandin C2 in the cytosol. MAR01323 (EC 5.3.3.9), no gene assigned. PMID 234423.
- 15-keto-prostaglandin F2alpha + H+ + NADH <-> NAD+ + prostaglandin F2alpha in the cytosol. (5Z,13E)-(15S)-9alpha,11alpha,15-Trihydroxyprosta-5,13-dienoate:NAD+ 15-oxidoreductase, no gene assigned.
- NAD+ + prostaglandin F2alpha -> H+ + NADH + prostaglandin H2 in the cytosol. MAR01325 (EC 1.1.1.188), encoded by AKR1C3.
- prostaglandin H2 -> prostaglandin E2 in the cytosol. (5Z,13E)-(15S)-9alpha,11alpha-epidioxy-15-hydroxyprosta-5,13- dienoate E-isomerase (EC 5.3.99.3), encoded by PTGES3 or PTGES2 or PTGES. PMID 10922363.
- prostaglandin H2 -> prostaglandin D2 in the cytosol. (5Z,13E)-(15S)-9alpha,11alpha-epidioxy-15-hydroxyprosta-5,13- dienoate D-isomerase (EC 5.3.99.2), encoded by PTGDS or HPGDS.
- H+ + NADPH + prostaglandin D2 <-> NADP+ + prostaglandin F2alpha in the cytosol. (5Z,13E)-(15S)-9alpha,11alpha,15-trihydroxyprosta-5,13-dienoate:NADP+ 11-oxidoreductase (EC 1.1.1.188), encoded by AKR1C3.
- NADP+ + prostaglandin F2alpha -> H+ + NADPH + prostaglandin H2 in the cytosol. MAR01326 (EC 1.1.1.188), encoded by AKR1C3. PMID 12543809, 7948008.
- 12(S)-HHT + H+ + malonic-dialdehyde <-> prostaglandin H2 in the cytosol. MAR01339 (EC 5.3.99.5), encoded by TBXAS1. PMID 6812567, 6440597, 11097184, 6440597.
- NADP+ + prostaglandin F2alpha -> H+ + NADPH + prostaglandin E2 in the cytosol. (5Z,13E)-(15S)-9alpha,11alpha,15-trihydroxyprosta-5,13-dienoate:NADP+ 9-oxidoreductase (EC 1.1.1.184, 1.1.1.189), encoded by DHRS4 or CBR1 or CBR3 or AKR1C3.
- H2O + prostaglandin J2 <-> prostaglandin D2 in the cytosol. MAR01332, no gene assigned. PMID 9755286, 10200320, 10200320, 11786541, 8521498, 8521498, 11786541.
- 15-deoxy-PGD2 + H2O <-> prostaglandin D2 in the cytosol. MAR01334, no gene assigned. PMID 8521498, 11786541.
- 15-dehydro-prostaglandin D2 + H+ + NADPH <-> NADP+ + prostaglandin D2 in the cytosol. (5Z,13E)-(15S)-9alpha,15-dihydroxy-11-oxoprosta-5,13-dienoate:NADP+ 15-oxidoreductase, no gene assigned.
- 15-deoxy-delta-12,14-PGD2 + H2O <-> prostaglandin D2 in the cytosol. MAR01338, no gene assigned.
- 9-deoxy-delta12-PGD2 + H2O <-> 2 H+ + prostaglandin D2 in the cytosol. MAR01383, no gene assigned. PMID 9755286.
- H2O + prostaglandin J2 <-> prostaglandin D2 in the endoplasmic reticulum. MAR01333, no gene assigned. PMID 9755286, 10200320, 10200320, 11786541, 8521498, 8521498, 11786541.
- delta-12-prostaglandin J2 + H2O <-> prostaglandin D2 in the endoplasmic reticulum. MAR01335, no gene assigned. PMID 9755286.
- 13,14-dihydro-15-keto-PGD2 <-> 15-dehydro-prostaglandin D2 + 2 H+ in the cytosol. MAR01337, no gene assigned.
- 15-oxo-prostaglandin E2-glyceryl ester + H+ + NADPH <-> NADP+ + prostaglandin-PGE2-glyceryl ester in the cytosol. MAR01344 (EC 1.1.1.141), encoded by HPGD.
- H2O + prostaglandin-PGB2-glyceryl ester <-> prostaglandin-PGE2-glyceryl ester in the cytosol. MAR01345, no gene assigned. PMID 11447235.
- 1-lyso-2-arachidonoyl-phosphatidate + H2O <-> 2-arachidonoylglycerol + Pi in the cytosol. MAR01352 (EC 3.1.3.4), encoded by PLPP1 or LPIN2 or PLPPR2 or PLPPR4 or PLPPR3 or LPIN3 or LPIN1 or PLPP2 or PLPP5 or PLPP3 or PLPP4. PMID 11641243.
- 2-arachidonoylglycerol + O2 -> 12-hydroperoxyeicosatetraenoate-glyceryl-ester in the cytosol. MAR01350 (EC 1.14.99.1), encoded by PTGS2 or PTGS1. PMID 12244105.
- GSH + prostaglandin A2 <-> S-(PGA2)-glutathione in the cytosol. MAR01370 (EC 2.5.1.18), encoded by MGST1 or GSTO2 or GSTP1 or MGST2 or GSTZ1 or GSTT2B or GSTM1 or GSTM5 or GSTM3 or MGST3 or PTGES or GSTO1 or HPGDS or GSTM4 or GSTA4 or GSTA3 or GSTA5 or GSTK1 or GSTM2 or GSTA1 or GSTA2. PMID 9755286.
- 15-deoxy-delta-12,14-PGJ2 + H2O <-> delta-12-prostaglandin J2 in the cytosol. MAR01374, no gene assigned.
- delta-12-prostaglandin J2 <-> prostaglandin J2 in the cytosol. MAR01373, no gene assigned.
- GSH + prostaglandin J2 <-> S-(PGJ2)-glutathione in the cytosol. MAR01367 (EC 1.1.1.188, 2.5.1.18), encoded by MGST1 or GSTO2 or GSTP1 or MGST2 or GSTZ1 or GSTT2B or GSTM1 or GSTM5 or GSTM3 or MGST3 or PTGES or GSTO1 or HPGDS or GSTM4 or GSTA4 or GSTA3 or GSTA5 or AKR1C3 or GSTK1 or GSTM2 or GSTA1 or GSTA2. PMID 9755286, 9755286.
- 15-deoxy-prostaglandin J2 + H2O <-> prostaglandin J2 in the cytosol. MAR01375, no gene assigned. PMID 10200320, 8521498, 11786541.
- 15-deoxy-prostaglandin J2 + H2O <-> delta-12-prostaglandin J2 in the cytosol. MAR01376, no gene assigned. PMID 11786541, 8521498, 11786541, 8521498.
- delta-12-prostaglandin J2 + GSH <-> S-(9-deoxy-delta9,12-PGD2)-glutathione in the cytosol. MAR01379 (EC 2.5.1.18), encoded by MGST1 or GSTO2 or GSTP1 or MGST2 or GSTZ1 or GSTT2B or GSTM1 or GSTM5 or GSTM3 or MGST3 or PTGES or GSTO1 or HPGDS or GSTM4 or GSTA4 or GSTA3 or GSTA5 or GSTK1 or GSTM2 or GSTA1 or GSTA2. PMID 9755286.
- H+ + NADPH + S-(9-deoxy-delta9,12-PGD2)-glutathione <-> NADP+ + S-(11-OH-9-deoxy-delta9,12-PGD2)-glutathione in the cytosol. MAR01382 (EC 1.1.1.188), encoded by AKR1C3. PMID 9755286.
- 9-deoxy-delta12-PGD2 + GSH <-> S-(9-deoxy-delta12-PGD2)-glutathione in the cytosol. MAR01384 (EC 2.5.1.18), encoded by MGST1 or GSTO2 or GSTP1 or MGST2 or GSTZ1 or GSTT2B or GSTM1 or GSTM5 or GSTM3 or MGST3 or PTGES or GSTO1 or HPGDS or GSTM4 or GSTA4 or GSTA3 or GSTA5 or GSTK1 or GSTM2 or GSTA1 or GSTA2. PMID 9755286.
- H+ + NADPH + S-(9-deoxy-delta12-PGD2)-glutathione <-> NADP+ + S-(11-hydroxy-9-deoxy-delta12-PGD2)-glutathione in the cytosol. MAR01387 (EC 1.1.1.188), encoded by AKR1C3. PMID 9755286.
- dihomo-gamma-linolenate + O2 -> 15-HpETrE in the cytosol. MAR01388 (EC 1.13.11.33), encoded by ALOX15 or ALOX15B.
- 15(S)-HETrE + H2O <-> 15-HpETrE + 2 H+ in the cytosol. MAR01389, no gene assigned. PMID 10617998, 1329675.
- dihomo-gamma-linolenate + 2 O2 -> prostaglandin G1 in the cytosol. MAR01390 (EC 1.14.99.1), encoded by PTGS2 or PTGS1. PMID 9115911, 9732298.
- dihomo-gamma-linolenate + 2 O2 -> prostaglandin G1 in the endoplasmic reticulum. MAR01391 (EC 1.14.99.1), encoded by PTGS2 or PTGS1. PMID 9115911, 9732298.
- 2 H+ + prostaglandin G1 <-> H2O + prostaglandin H1 in the endoplasmic reticulum. MAR01393 (EC 1.14.99.1), encoded by PTGS2 or PTGS1.
- H2O + prostaglandin A1 <-> prostaglandin E1 in the cytosol. MAR01395 (EC 4.2.1.-), encoded by RPP14 or SCARF2. PMID 234423.
- prostaglandin E1 <-> prostaglandin H1 in the cytosol. MAR01394 (EC 5.3.99.3), encoded by PTGES3 or PTGES2 or PTGES. PMID 9732298, 9115911.
- GSH + prostaglandin A1 <-> S-(PGA1)-glutathione in the cytosol. MAR01398 (EC 2.5.1.18), encoded by MGST1 or GSTO2 or GSTP1 or MGST2 or GSTZ1 or GSTT2B or GSTM1 or GSTM5 or GSTM3 or MGST3 or PTGES or GSTO1 or HPGDS or GSTM4 or GSTA4 or GSTA3 or GSTA5 or GSTK1 or GSTM2 or GSTA1 or GSTA2. PMID 9755286.
- prostaglandin A1 <-> prostaglandin C1 in the cytosol. MAR01401 (EC 5.3.3.9), no gene assigned. PMID 234423.
- prostaglandin B1 <-> prostaglandin C1 in the cytosol. MAR01402 (EC 5.3.3.9), no gene assigned. PMID 234423.